heme b biosynthesis V (aerobic) in an organism or community that the file does not name
Subsystem of output (mishakula-group/BioEMMA_article), a genome-scale metabolic model of an organism or community that the file does not name. It holds 5 reactions and 5 genes.

1. protoheme ferro-lyase (protoporphyrin-forming) (rxn00224_c0), EC 4.98.1.1
   Fe2+ + Protoporphyrin <-> 2 H+ + Heme  (cytosol)
   Genes: BJKHBEAE_01276 or BJKHBEAE_02540 or BJKHBEAE_03617

2. Uroporphyrinogen-III carboxy-lyase (rxn02288_c0), EC 4.1.1.37
   4 H+ + UroporphyrinogenIII -> 4 CO2 + CoproporphyrinogenIII  (cytosol)
   Genes: BJKHBEAE_04068

3. Coproporphyrinogen:oxygen oxidoreductase(decarboxylating) (rxn02303_c0), EC 1.3.3.3
   2 H+ + O2 + CoproporphyrinogenIII -> 2 H2O + 2 CO2 + ProtoporphyrinogenIX  (cytosol)
   Genes: BJKHBEAE_01271

4. coproporphyrinogen oxidase (rxn12220_c0), EC 1.3.3.3
   2 H+ + 2 O2 + CoproporphyrinogenIII -> 2 CO2 + 2 H2O2 + ProtoporphyrinogenIX  (cytosol)
   Genes: BJKHBEAE_01271

5. Uroporphyrinogen I carboxy-lyase (rxn03384_c0), EC 4.1.1.37
   4 H+ + UroporphyrinogenI -> 4 CO2 + CoproporphyrinogenI  (cytosol)
   Genes: BJKHBEAE_04068

Genes: BJKHBEAE_01276, BJKHBEAE_02540, BJKHBEAE_03617, BJKHBEAE_04068, BJKHBEAE_01271